One subsystem of BV (cumbof/muODE), a genome-scale metabolic model of an organism or community that the file does not name: 6 reactions and 1 gene.

1. 3-oxoadipate:NAD+ oxidoreductase, EC 1.3.1.32
   H+ + NADH + Maleylacetate => NAD + 3-Oxoadipate  (cytosol)
   Genes: CP000139_1_1821

2. 3-oxoadipate:NADP+ oxidoreductase, EC 1.3.1.32
   H+ + NADPH + Maleylacetate => NADP + 3-Oxoadipate  (cytosol)
   Genes: CP000139_1_1821

3. vanillin:NAD oxidoreductase, EC 1.2.1.67
   H2O + NAD + Vanillin => 2 H+ + NADH + Vanillate  (cytosol)
   Genes: CP000139_1_1821

4. G6PDH1, EC 1.2.1.67
   NAD + D-glucose-6-phosphate => H+ + NADH + 6-phospho-D-glucono-1-5-lactone  (cytosol)
   Genes: CP000139_1_1821

5. Vanillin: NAD oxidoreductase (34dhbald), EC 1.2.1.67
   H2O + NAD + Protocatechualdehyde <=> H+ + NADH + Protocatechuate  (cytosol)
   Genes: CP000139_1_1821

6. maleylacetate reductase, EC 1.3.1.32
   H+ + NADH + 5-Methylmaleylacetate => NAD + 2-Methyl-3-oxoadipate  (cytosol)
   Genes: CP000139_1_1821

Subsystem: pinoresinol degradation